Organism: Homo sapiens
Category: Metabolic

Steps
1. NADH + Dihydroxyacetone phosphate + Hydrogen Ion => NAD + Glycerol 3-phosphate; enzyme: Glycerol-3-phosphate dehydrogenase [NAD(+)], cytoplasmic (GPD1)
2. Isoheneicosanoyl-CoA + Glycerol 3-phosphate => Coenzyme A + LPA(i-21:0/0:0); enzyme: Glycerol-3-phosphate acyltransferase 1, mitochondrial (GPAM)
3. Isoheneicosanoyl-CoA + LPA(i-21:0/0:0) => Coenzyme A + PA(i-21:0/i-21:0); enzyme: 1-acyl-sn-glycerol-3-phosphate acyltransferase alpha (AGPAT1)
4. Water + PA(i-21:0/i-21:0) => DG(i-21:0/i-21:0/0:0) + Phosphate; enzyme: Phosphatidate phosphatase LPIN1 (LPIN1)
5. Eicosanoyl-CoA + DG(i-21:0/i-21:0/0:0) => Coenzyme A + TG(i-21:0/i-21:0/20:0); enzyme: Diacylglycerol O-acyltransferase 1 (DGAT1)

Linked pathways
Glycolysis via Dihydroxyacetone phosphate

Proteins
Glycerol-3-phosphate acyltransferase 1, mitochondrial (GPAM, Q9HCL2); Glycerol-3-phosphate dehydrogenase [NAD(+)], cytoplasmic (GPD1, P21695); 1-acyl-sn-glycerol-3-phosphate acyltransferase alpha (AGPAT1, Q99943); Diacylglycerol O-acyltransferase 1 (DGAT1, O75907); Phosphatidate phosphatase LPIN1 (LPIN1, Q14693)

Metabolites
Coenzyme A; DG(i-21:0/i-21:0/0:0); Dihydroxyacetone phosphate; Eicosanoyl-CoA; Glycerol 3-phosphate; Hydrogen Ion; Isoheneicosanoyl-CoA; LPA(i-21:0/0:0); NAD; NADH; PA(i-21:0/i-21:0); Phosphate; TG(i-21:0/i-21:0/20:0); Water

Summary
A triglyceride (TG, triacylglycerol, TAG, or triacylglyceride) is an ester derived from glycerol and three fatty acids. Triglycerides are the main constituents of body fat in humans and other animals, as well as vegetable fat. They are also present in the blood to enable the bidirectional transference of adipose fat and blood glucose from the liver, and are a major component of human skin oils. (Wikipedia) De novo biosynthesis of triglycerides is also known as the phosphatidic acid pathway, and it is mainly associated with the liver and adipose tissue. All membrane-localized enzymes are coloured dark green in the image. First, dihydroxyacetone phosphate (or glycerone phosphate) from glycolysis is used by the cytosolic enzyme glycerol-3-phosphate dehydrogenase [NAD(+)] to synthesize sn-glycerol 3-phosphate. Second, the mitochondrial outer membrane enzyme glycerol-3-phosphate acyltransferase esterifies an acyl-group to the sn-1 position of sn-glycerol 3-phosphate to form 1-acyl-sn-glycerol 3-phosphate (lysophosphatidic acid or LPA). The next three steps are localized to the endoplasmic reticulum membrane. The enzyme 1-acyl-sn-glycerol-3-phosphate acyltransferase converts LPA into phosphatidic acid (1,2-diacyl-sn-glycerol 3-phosphate) by esterifying an acyl-group to the sn-2 position of the glycerol backbone. Next, magnesium-dependent phosphatidate phosphatase catalyzes the conversion of phosphatidic acid into diacylglycerol. Last, the enzyme diacylglycerol O-acyltransferase synthesizes triacylglycerol from diacylglycerol and a fatty acyl-CoA.

References
PMID 18238778, PMID 21873652, PMID 16214399, PMID 8944226, PMID 24549054, PMID 7772607, PMID 14702039, PMID 17974005

Pathway: De Novo Triacylglycerol Biosynthesis TG(i-21:0/i-21:0/20:0) (SMP0041500, PW042404)